One subsystem of Lactobacillus reuteri strain KLR2001 (Tjmoutinho/Lactobacillus), a genome-scale metabolic model of Limosilactobacillus reuteri: 3 reactions and 1 gene.
The model file names no subsystems; reactions are grouped by the subsystem or pathway that their identifiers have in BiGG, VMH, KEGG or MetaCyc, so a group may be only a fragment of its pathway.

1. rxn07680, EC 1.1.1.211, 1.1.1.35
   NAD + 3-Hydroxy-OPC8-CoA <-> NADH + H+ + 3-Oxo-OPC8-CoA  (cytosol)
   Genes: 1598_._293_._peg_._1173

2. rxn07688, EC 1.1.1.211, 1.1.1.35
   NAD + 3-Hydroxy-OPC4-CoA <-> NADH + H+ + 3-Oxo-OPC4-CoA  (cytosol)
   Genes: 1598_._293_._peg_._1173

3. rxn07684, EC 1.1.1.211, 1.1.1.35
   NAD + 3-Hydroxy-OPC6-CoA <-> NADH + H+ + 3-Oxo-OPC6-CoA  (cytosol)
   Genes: 1598_._293_._peg_._1173

Subsystem: alpha-Linolenic acid metabolism